Lysine degradation in an organism or community that the file does not name
Subsystem of P2_F9 (Mvgnu/glyclact), a genome-scale metabolic model of an organism or community that the file does not name. It holds 6 reactions and 2 genes.
The model file names no subsystems; reactions are grouped by the subsystem or pathway that their identifiers have in BiGG, VMH, KEGG or MetaCyc, so a group may be only a fragment of its pathway.

reaction | equation | compartment | EC | gene rule | PMID
ALDH_1 | H2O + (S)-Methylmalonate semialdehyde + NAD+ <-> 2 H+ + Methylmalonate + NADH | cytosol | - | - | -
DH36M | (3S)-3,6-Diaminohexanoate -> (3S,5S)-3,5-diaminohexanoate + H+ | cytosol | - | - | -
DH35O | (3S,5S)-3,5-diaminohexanoate + H2O + NAD+ -> (S)-5-amino-3-oxohexanoate + NADH + Ammonium | cytosol | - | - | -
A53C | (S)-5-amino-3-oxohexanoate + Acetyl-CoA + 3 H+ -> L-3-aminobutyryl-CoA + Acetoacetate | cytosol | - | - | -
AB3CL | L-3-aminobutyryl-CoA + H+ -> Crotonyl-CoA + Ammonium | cytosol | - | - | -
BUTCT2 | Acetoacetate + Butanoyl-CoA -> Acetoacetyl-CoA + Butyrate (n-C4:0) | cytosol | - | MMFFGEPD_02983 and MMFFGEPD_02984 | -

Genes: MMFFGEPD_02983, MMFFGEPD_02984